Cardiolipin Biosynthesis CL(10:0/18:1(9Z)/18:1(11Z)/24:1(11Z)) (PW005759)

Organism: Saccharomyces cerevisiae S288C
Source: YMDB

Proteins:
Probable 1-acyl-sn-glycerol-3-phosphate acyltransferase (SLC1, YDL052C, P33333); Glycerol-3-phosphate O-acyltransferase 1 (GPT1, YBL011W, P32784); Glycerol-3-phosphate O-acyltransferase 2 (GPT2, YKR067W, P36148); Lysophospholipid acyltransferase (ALE1, YOR175C, Q08548); CDP-diacylglycerol--glycerol-3-phosphate 3-phosphatidyltransferase (PGS1, YCL004W, P25578); Phosphatidate cytidylyltransferase (CDS1, YBR029C, P38221); Cardiolipin synthase (CRD1, YDL142C, Q07560); Lipase 5 (TGL5, YOR081C, Q12043); Lipase 4 (TGL4, YKR089C, P36165); Phosphatidylglycerophosphatase GEP4, mitochondrial (GEP4, YHR100C, P38812); Taz1p (N1NWI7); Cld1p (N1P9W4); Mitochondrial distribution and morphology protein 35 (MDM35, YKL053C-A, O60200); Mitochondrial distribution and morphology protein 10 (MDM10, YAL010C, P18409); Maintenance of mitochondrial morphology protein 1 (MMM1, YLL006W, P41800); Mitochondrial distribution and morphology protein 34 (MDM34, YGL219C, P53083); Phosphatidate cytidylyltransferase, mitochondrial (TAM41, YGR046W, P53230); Protein UPS1, mitochondrial (UPS1, YLR193C, Q05776); Lysophosphatidic acid:oleoyl-CoA acyltransferase 1 (LOA1, YPR139C, Q06508); Mitochondrial distribution and morphology protein 12 (MDM12, YOL009C, Q92328)

Metabolites:
Coenzyme A; Glycerol 3-phosphate; Pyrophosphate; LPA(16:0/0:0); Cytidine triphosphate; Palmityl-CoA; Dihydroxyacetone phosphate; Cytidine monophosphate; NADPH; NADP; hexadec-2-enoyl-CoA; palmitoyl-CoA; hydron; water; phosphate; PA(16:0/16:1(9Z)); CL(10:0/18:1(9Z)/18:1(11Z)/24:1(11Z)); 1-MLCL(0:0/16:0/16:0/16:0); 2-MLCL(16:0/16:0/16:0/0:0); CDP-DG(10:0/18:1(9Z)); CDP-DG(18:1(11Z)/24:1(11Z)); PA(10:0/18:1(9Z)); PGP(16:0/16:0); PG(16:0/16:0); Glycerone phosphate

Reactions of these enzymes among the pathway's metabolites:
1. PA(10:0/18:1(9Z)) + Hydrogen Ion + Cytidine triphosphate => Pyrophosphate + CDP-DG(10:0/18:1(9Z)); enzyme: Phosphatidate cytidylyltransferase (CDS1), Phosphatidate cytidylyltransferase, mitochondrial (TAM41)
2. CDP-DG(10:0/18:1(9Z)) + Glycerol 3-phosphate => PGP(16:0/16:0) + Hydrogen Ion + Cytidine monophosphate; enzyme: CDP-diacylglycerol--glycerol-3-phosphate 3-phosphatidyltransferase (PGS1)
3. PGP(16:0/16:0) + water => phosphate + PG(16:0/16:0); enzyme: Phosphatidylglycerophosphatase GEP4, mitochondrial (GEP4)
4. PG(16:0/16:0) + CDP-DG(18:1(11Z)/24:1(11Z)) => Cytidine monophosphate + Hydrogen Ion + CL(10:0/18:1(9Z)/18:1(11Z)/24:1(11Z)); enzyme: Cardiolipin synthase (CRD1)
5. CL(10:0/18:1(9Z)/18:1(11Z)/24:1(11Z)) => 1-MLCL(0:0/16:0/16:0/16:0); enzyme: Cld1p (N1P9W4)
6. 2-MLCL(16:0/16:0/16:0/0:0) => CL(10:0/18:1(9Z)/18:1(11Z)/24:1(11Z)); enzyme: Taz1p (N1NWI7)